One subsystem of L_acidophilus_NCFM (cumbof/muODE), a genome-scale metabolic model of an organism or community that the file does not name: 20 reactions and 1 gene.

reaction | equation | compartment | EC | gene rule | PMID
Succinyl-CoA:acetyl-CoA C-acyltransferase | CoA + 3-Oxoadipyl-CoA -> Acetyl-CoA + Succinyl-CoA | cytosol | 2.3.1.16, 2.3.1.9 | NC_006814_3_598 | -
Acetyl-CoA:acetyl-CoA C-acetyltransferase | 2 Acetyl-CoA <-> CoA + Acetoacetyl-CoA | cytosol | 2.3.1.16, 2.3.1.9 | NC_006814_3_598 | -
acetyl-CoA:propanoyl-CoA 2-C-acetyltransferase | Acetyl-CoA + Propionyl-CoA <-> CoA + 2-Methylacetoacetyl-CoA | cytosol | 2.3.1.16, 2.3.1.9 | NC_006814_3_598 | -
butanoyl-CoA:acetyl-CoA C-butanoyltransferase | Acetyl-CoA + Butyryl-CoA <-> CoA + 3-Oxohexanoyl-CoA | cytosol | 2.3.1.16, 2.3.1.9 | NC_006814_3_598 | -
Octanoyl-CoA:acetyl-CoA C-acyltransferase | Acetyl-CoA + Octanoyl-CoA <-> CoA + 3-Oxodecanoyl-CoA | cytosol | 2.3.1.16, 2.3.1.9 | NC_006814_3_598 | -
myristoyl-CoA:acetylCoA C-myristoyltransferase | Acetyl-CoA + Myristoyl-CoA <-> CoA + 3-Oxopalmitoyl-CoA | cytosol | 2.3.1.16, 2.3.1.9 | NC_006814_3_598 | -
Decanoyl-CoA:acetyl-CoA C-acyltransferase | Acetyl-CoA + Decanoyl-CoA <-> CoA + 3-Oxododecanoyl-CoA | cytosol | 2.3.1.16, 2.3.1.9 | NC_006814_3_598 | -
Hexanoyl-CoA:acetyl-CoA C-acyltransferase | Acetyl-CoA + Hexanoyl-CoA <-> CoA + 3-Oxooctanoyl-CoA | cytosol | 2.3.1.16, 2.3.1.9 | NC_006814_3_598 | -
rxn03796 | CoA + Benzoyl acetyl-CoA <-> H+ + Acetyl-CoA + Benzoyl-CoA | cytosol | 2.3.1.16, 2.3.1.9 | NC_006814_3_598 | -
Acyl-CoA:acetyl-CoA C-acyltransferase | Acetyl-CoA + Acyl-CoA <-> CoA + 3-Oxoacyl-CoA | cytosol | 2.3.1.16, 2.3.1.9 | NC_006814_3_598 | -
Lauroyl-CoA:acetyl-CoA C-acyltransferase | Acetyl-CoA + Lauroyl-CoA <-> CoA + 3-Oxotetradecanoyl-CoA | cytosol | 2.3.1.16, 2.3.1.9 | NC_006814_3_598 | -
rxn07681 | Acetyl-CoA + OPC6-CoA <-> CoA + 3-Oxo-OPC8-CoA | cytosol | 2.3.1.16, 2.3.1.9 | NC_006814_3_598 | -
rxn07685 | Acetyl-CoA + OPC4-CoA <-> CoA + 3-Oxo-OPC6-CoA | cytosol | 2.3.1.16, 2.3.1.9 | NC_006814_3_598 | -
rxn07689 | Acetyl-CoA + (+)-7-Isojasmonic acid CoA <-> CoA + 3-Oxo-OPC4-CoA | cytosol | 2.3.1.16, 2.3.1.9 | NC_006814_3_598 | -
rxn07727 | Acetyl-CoA + (4Z,7Z,10Z,13Z,16Z,19Z)-Docosahexaenoyl-CoA <-> CoA + (6Z,9Z,12Z,15Z,18Z,21Z)-3-Oxotetracosahexa-6,9,12,15,18,21-enoyl-CoA | cytosol | 2.3.1.16, 2.3.1.9 | NC_006814_3_598 | -
rxn07743 | Acetyl-CoA + (4Z,7Z,10Z,13Z,16Z)-Docosapentaenoyl-CoA <-> CoA + (6Z,9Z,12Z,15Z,18Z)-3-Oxotetracosapenta-6,9,12,15,18-enoyl-CoA | cytosol | 2.3.1.16, 2.3.1.9 | NC_006814_3_598 | -
7-methyl-3-oxo-6-octenoyl-CoA:acetyl-CoA C-acyltransferase | CoA + 7-Methyl-3-oxo-6-octenoyl-CoA <-> Acetyl-CoA + 5-Methylhex-4-enoyl-CoA | cytosol | 2.3.1.16, 2.3.1.9 | NC_006814_3_598 | -
3-methylcrotonyl-CoA:acetyl-CoA C-acyltransferase | CoA + 5-Methyl-3-oxo-4-hexenoyl-CoA <-> H+ + Acetyl-CoA + Dimethylacryloyl-CoA | cytosol | 2.3.1.16, 2.3.1.9 | NC_006814_3_598 | -
acetyl-CoA C-acyltransferase, putative / 3-ketoacyl-CoA thiolase, putative | CoA + 3alpha,7alpha-Dihydroxy-5beta-24-oxocholestanoyl-CoA -> Propionyl-CoA + Chenodeoxyglycocholoyl-CoA | cytosol | 2.3.1.16, 2.3.1.9 | NC_006814_3_598 | -
3-ketoacyl-CoA thiolase | CoA + 3-Oxostearoyl-CoA -> H+ + Acetyl-CoA + Palmitoyl-CoA | cytosol | 2.3.1.16, 2.3.1.9 | NC_006814_3_598 | -

Subsystem: 4-oxopentanoate degradation